Cardiolipin Biosynthesis CL(20:4(5Z,8Z,11Z,14Z)/14:0/20:5(5Z,8Z,11Z,14Z,17Z)/20:3(11Z,14Z,17Z)) (SMP0672525)

Organism: Rattus norvegicus
Category: Metabolite Pathway / Metabolic

Description:
Cardiolipin (CL) is an important component of the inner mitochondrial membrane where it constitutes about 20% of the total lipid composition. It is essential for the optimal function of numerous enzymes that are involved in mitochondrial energy metabolism (Wikipedia). Cardiolipin biosynthesis occurs mainly in the mitochondria, but there also exists an alternative synthesis route for CDP-diacylglycerol that takes place in the endoplasmic reticulum. This second route may supplement this pathway. All membrane-localized enzymes are coloured dark green in the image. First, dihydroxyacetone phosphate (or glycerone phosphate) from glycolysis is used by the cytosolic enzyme glycerol-3-phosphate dehydrogenase [NAD(+)] to synthesize sn-glycerol 3-phosphate. Second, the mitochondrial outer membrane enzyme glycerol-3-phosphate acyltransferase esterifies an acyl-group to the sn-1 position of sn-glycerol 3-phosphate to form 1-acyl-sn-glycerol 3-phosphate (lysophosphatidic acid or LPA). Third, the enzyme 1-acyl-sn-glycerol-3-phosphate acyltransferase converts LPA into phosphatidic acid (PA or 1,2-diacyl-sn-glycerol 3-phosphate) by esterifying an acyl-group to the sn-2 position of the glycerol backbone. PA is then transferred to the inner mitochondrial membrane to continue cardiolipin synthesis. Fourth, magnesium-dependent phosphatidate cytidylyltransferase catalyzes the conversion of PA into CDP-diacylglycerol. Fifth, CDP-diacylglycerol--glycerol-3-phosphate 3-phosphatidyltransferase synthesizes phosphatidylglycerophosphate (PGP). Sixth, phosphatidylglycerophosphatase and protein-tyrosine phosphatase dephosphorylates PGP to form phosphatidylglycerol (PG). Last, cardiolipin synthase catalyzes the synthesis of cardiolipin by transferring a phosphatidyl group from a second CDP-diacylglycerol to PG. It requires a divalent metal cation cofactor.

References:
PMID 15057822, PMID 22673903, PMID 15489334, PMID 15632090